Isolated in Homo sapiens
Subsystem of LIHC (SysBioChalmers/EnzymeConstrained_humanModels), a genome-scale metabolic model of Homo sapiens. It holds 16 reactions and 501 genes.

reaction | equation | compartment | EC | gene rule | PMID
Carboxylesterase | cocaine + H2O → benzoate + ecgonine-methyl ester + H+ | cytosol | 3.1.1.1, 3.1.1.84, 3.1.1.56 | CES5A or CES3 or CES2 or CES1 or ENSG00000261972 or ENSG00000262243 | -
HMR_8645 | cocaine + H2O → benzoate + ecgonine-methyl ester + H+ | endoplasmic reticulum | 3.1.1.84 | CES2 | -
HMR_9474 | hippurate + SAM → O-methylhippurate + SAH | cytosol | 2.1.1.6 | COMT or LRRC51 or TOMT | 4436409
GTP:5-Hydroxy-L-Lysine O-Phosphotransferase | GTP + L-hydroxylysine ⇌ GDP + 5-Phosphonooxy-L-lysine | cytosol | 2.7.1.81 | HYKK | -
5-Phosphonooxy-L-Lysine Phospho-Lyase | H2O + 5-Phosphonooxy-L-lysine → 2-aminoadipate 6-semialdehyde + H+ + NH3 + Pi | cytosol | 4.2.3.134 | PHYKPL | -
HMR_9556 | H2O + lactose-6-phosphate → lactose + Pi | extracellular | 3.2.1.23 | LCT and GLB1L and GLB1 and TMPPE | 3109378
HMR_9571 | gamma-glutamyl-beta-cyanoalanine + H2O → glutamate + H+ + L-3-cyanoalanine | extracellular | 2.3.2.2 | GGT5 or GGT1 or GGTLC2 or GGT7 or ENSG00000133475 or GGT6 or GGTLC3 | 1968061
HMR_9572 | glutamate + 2 H+ + L-3-cyanoalanine → CO2 + gamma-glutamyl-3-aminopropiononitrile + H2O | extracellular | 2.3.2.2 | GGT5 or GGT1 or GGTLC2 or GGT7 or ENSG00000133475 or GGT6 or GGTLC3 | 1968061
HMR_9488 | 2 [phosphorylase B] + 4 ATP → [phosphorylase A] + 4 ADP | cytosol | 2.7.11.19 | (PHKA1 and PHKB and PHKG1) or PHKA2 or CALM2 or PHKG2 or CALM3 or CALM1 | -
HMR_9489 | [phosphorylase A] + 4 H2O → 2 [phosphorylase B] + 4 Pi | cytosol | 3.1.3.17 | - | -
HMR_9493 | m00190c + ATP → [myosin light chain]-phosphate + ADP | cytosol | 2.7.11.18 | MYLK or MYLK2 or OBSL1 or MYLK3 or MYLK4 | -
HMR_9494 | [myosin light chain]-phosphate + H2O → m00190c + Pi | cytosol | 3.1.3.53 | - | -
HMR_9516 | [pyruvate dehydrogenase (acetyl transferring)]-phosphate + H2O → [pyruvate dehydrogenase (acetyl transferring)] + Pi | cytosol | 3.1.3.43 | PDP1 or PDP2 | -
HMR_9517 | [pyruvate dehydrogenase (acetyl transferring)] + ATP → [pyruvate dehydrogenase (acetyl transferring)]-phosphate + ADP + H+ | cytosol | 2.7.11.2 | PDK4 or PDK2 or PDK3 or PDK1 | -
HMR_9577 | [protein] + ATP → ADP + phosphoprotein | cytosol | 2.7.11.1, 2.7.11.8, 2.7.11.9, 2.7.11.10, 2.7.11.11, 2.7.11.12, 2.7.11.13, 2.7.11.17, 2.7.11.21, 2.7.11.22, 2.7.11.24, 2.7.11.25, 2.7.11.30, 2.7.12.1, 2.7.12.2 | (TGFBR1 and TGFBR2) or (IKBKB and CHUK) or (CSNK2A1 and ENSG00000232960) or (TRPM7 and TRPM6) or (CSNK2A2 and ENSG00000232960) or (CSNK2A2 and CSNK2A1 and ENSG00000232960) or (CDK8 and CDK19) or (RAF1 and BRAF) or CAMKK1 or PRKAR2B or MAP3K14 or MAP3K9 or CDKL3 or MARK4 or CDKL5 or CAMK1G or CDK11A or DYRK4 or MAP4K3 or MAP4K5 or CLK1 or PRKCH or VRK2 or MAP2K3 or DAPK2 or TRIO or MAPK9 or EIF2AK2 or CDK14 or CAMK2B or RIOK2 or CDK17 or WNK1 or HIPK2 or PKN2 or MAP2K4 or SLK or PRKCQ or CDK13 or PRKCZ or ROCK1 or MAST4 or MAPK6 or TESK2 or CAMK2A or MAP4K4 or RPS6KA2 or MYO3B or PRKACA or RPS6KA6 or SPEG or MARK2 or STK10 or MAP3K13 or NUAK1 or MARK3 or MAP2K7 or PAK3 or ARAF or MKNK1 or MOK or STK17B or ULK2 or MAP3K4 or MAST2 or EIF2AK1 or NLK or AURKA or MAPKAPK5 or IRAK3 or MAP3K20 or MAP3K1 or MYO3A or SRPK1 or CDC7 or MAST3 or MKNK2 or MAPK1 or CDKL1 or VRK1 or RPS6KA5 or SGK2 or STK4 or PAK5 or RIOK3 or PIM2 or CDK16 or STK24 or MAPK3 or SGK3 or RIPK2 or STK3 or MAP4K1 or DMPK or VRK3 or AURKC or DYRK1B or AKT2 or PRKD2 or MAST1 or CDK6 or PRKAG2 or LIMK1 or TESK1 or MAPK8 or BMPR1A or MAP3K8 or RPS6KB1 or PRKAR1A or MAP2K6 or MAPK10 or HIPK3 or CAMKK2 or MAK or MAPK14 or STK38 or CILK1 or PRP4K or TTK or CERT1 or CLK4 or CSNK1A1 or PRKAR2A or NEK11 or MAPKAPK3 or ACVR2B or NEK4 or ACVR1 or STK16 or PASK or STK25 or PRKD3 or AAK1 or MARK1 or AKT3 or CDK18 or NEK2 or RPS6KA1 or STK11 or SGK1 or NEK6 or NEK9 or MASTL or ACVR2A or CIT or PKN1 or CDK2 or ACVR1C or RIOK1 or GTF2F1 or STK35 or WNK4 or PRKCG or MAP2K2 or DYRK2 or PKMYT1 or EIF2AK4 or RIPK3 or PRKCSH or STK33 or PAK4 or MAP3K10 or PNCK or LATS1 or PRKAB2 or PRKAA1 or DSTYK or DCLK1 or CSNK1G2 or CDK7 or IRAK2 or CAMK1 or ROCK2 or ERN2 or STK26 or TAOK3 or SRPK2 or MAP3K7 or AMHR2 or CDK4 or ACVR1B or NEK3 or RPS6KC1 or CDK9 or PRPF4 or PIM1 or RIPK1 or NEK1 or MAP2K5 or ENSG00000137843 or CDK15 or PRKG2 or BMPR1B or BMP2K or CDKL2 or ACVRL1 or MAP3K12 or TSSK4 or ULK3 or PDPK1 or MINK1 or CSNK1D or MAPK4 or HUNK or AKT1 or PLK4 or MAP3K6 or PRKACB or DYRK3 or MAP3K21 or CDC42BPA or CAMK2D or PLK2 or MYLK4 or TLK2 or CASK or TAF1 or PSKH2 or CAMK2G or PAK1 or ATM or CHEK1 or TAOK2 or LATS2 or CSNK1G3 or NEK7 or UHMK1 or CAMK4 or STK32B or PRKCA or LRRK1 or TNIK or TTN or CDK20 or MAPK13 or BUB1B or SMG1 or DYRK1A or PINK1 or PSKH1 or KALRN or PKN3 or BRSK1 or TAOK1 or SIK3 or NEK8 or RPS6KA4 or PRKAA2 or TSSK3 or MAPKAPK2 or HIPK1 or STK36 or NUAK2 or PRKCI or SNRK or PRKCD or STK17A or CDK5 or FASTK or PRKACG or WNK2 or MELK or STK32C or ILK or WEE1 or MAPK7 or PRKCB or PLK1 or CDK12 or DAPK3 or ULK4 or MAP4K2 or PBK or MLKL or MAP2K1 or CSNK1G1 or STK32A or BUB1 or MAP3K2 or SIK2 or CDK1 or DCLK2 or PRKCE or CDC42BPG or EIF2AK3 or TP53RK or MOS or OXSR1 or MAP3K11 or PLK3 or BRSK2 or ATR or RPS6KB2 or CLK2 or ULK1 or RPS6KA3 or TSSK6 or ERN1 or GAK or AURKB or CLK3 or CSNK1A1L or PAK2 or MAP3K15 or MAPK15 or LMTK1 or LIMK2 or CAMK1D or RIPK4 or TBK1 or CHEK2 or PRKX or IRAK1 or PRKD1 or SRPK3 or CDK10 or MAPK11 or PRKG1 or BCR or MAPK12 or PRKAR1B or SBK1 or LRRK2 or STK31 or PIK3R4 or WNK3 or DAPK1 or NEK5 or MAP3K5 or IRAK4 or PIM3 or TLK1 or STK39 or CDC42BPB or MAP3K3 or BMPR2 or WHR1 or CSNK2B or CDKL4 or TSSK2 or ENSG00000206342 or ENSG00000206406 or STK38L or TSSK1B or CSNK1E or WEE2 or ENSG00000224398 or ENSG00000224774 or ENSG00000226033 or ENSG00000226257 or ENSG00000228875 or ENSG00000230700 or ENSG00000234947 or ENSG00000236250 or CDK11B or CDK3 or PRKDC or ENSG00000261893 or ENSG00000263042 or IKBKE or ENSG00000274205 or ENSG00000275199 or ENSG00000277273 or ENSG00000281320 or ENSG00000281877 or ENSG00000282928 or ENSG00000284096 or ENSG00000285140 or ENSG00000285379 | -
HMR_9578 | H2O + phosphoprotein → [protein] + Pi | cytosol | 3.1.3.16 | (PPP3CA and PPP3R1) or (PPP2R1A and PPP2CA) or (PPP2CB and PPP2R1A and PPP2R2A) or PPP5C or PHLPP2 or CTDP1 or PPP2R3A or PPP2R2C or DUSP13B or DUSP12 or PHLPP1 or SSH1 or PPEF1 or PPM1F or CDKN3 or PPM1A or PPP3CB or DUSP3 or PTPMT1 or DUSP16 or EPM2A or DUSP22 or PPM1G or PPP6C or PPP1R3C or DUSP1 or DUSP4 or PPP3CC or RPAP2 or STYXL1 or DUSP9 or PPP1R1B or ILKAP or DUSP26 or PPP1R1A or PPP2R1B or PPM1B or DUSP5 or DUSP6 or SSH2 or DUSP10 or DUSP11 or CTDSP1 or CTDSPL or DUSP15 or PPP4C or PPP1R3A or PPEF2 or PPP2R2B or DUSP2 or DUSP23 or SSU72 or DUSP19 or PPM1K or DUSP7 or PPM1M or UBLCP1 or DUSP18 or ENSG00000167393 or PPM1D or PPP1CA or SSH3 or PPM1E or CTDSP2 or PPP1R2 or DUSP8 or PPP1CC or PPP3R2 or DUSP28 or DUSP29 or DUSP21 or STYXL2 or PPP1CB or PGAM5 or ENSG00000273793 or ENSG00000273850 or ENSG00000275932 or DUSP14 or ENSG00000276438 or ENSG00000278165 or ENSG00000280962 or ENSG00000281660 or ENSG00000282752 or ENSG00000285206 | -